2702.169 (emmamglass/bacterialvaginosis_interactions): Metabolism of xenobiotics by cytochrome P450
Organism: Gardnerella vaginalis
20 reactions and 2 genes.
The model file names no subsystems; reactions are grouped by the subsystem or pathway that their identifiers have in BiGG, VMH, KEGG or MetaCyc, so a group may be only a fragment of its pathway.
Identifiers like abs:AZOBR_p1130155 are KEGG genes, often of other species, which seem to stand in for this genome's matching genes.

reaction | equation | compartment | EC | gene rule | PMID
glutathione-S-transferase | GSH + 2,3-Epoxyaflatoxin B1 ⇌ Aflatoxin B1exo-8,9-epoxide-GSH | cytosol | 2.5.1.18 | abs:AZOBR_p1130155 | -
1,1-Dichloroethylene-Epoxide:Glutathione S-(Chloroepoxyethyl)Transferase [2-(S-Glutathionyl)Acetyl-Chloride-Forming] | 2,2-Dichlorooxirane + GSH ⇌ 2-(S-Glutathionyl)acetyl chloride + Cl- + H+ | cytosol | 2.5.1.18 | abs:AZOBR_p1130155 | -
Trichloroethene:Glutathione S-(1,2-Dichlorovinyl)Transferase | TCE + GSH ⇌ DCVG + H+ + Cl- | cytosol | 2.5.1.18 | abs:AZOBR_p1130155 | -
2-(S-Glutathionyl)Acetyl-Chloride:Glutathione 2-(S-Glutathionyl)Acetyltransferase | GSH + 2-(S-Glutathionyl)acetyl chloride ⇌ 2-(S-Glutathionyl)acetyl glutathione + H+ + Cl- | cytosol | 2.5.1.18 | abs:AZOBR_p1130155 | -
Chloroacetyl-Chloride:Glutathione S-Chloroacetyltransferase | Chloroacetyl chloride + GSH ⇌ S-(2-Chloroacetyl)glutathione + H+ + Cl- | cytosol | 2.5.1.18 | abs:AZOBR_p1130155 | -
1-Nitro-5-Hydroxy-6-Glutathionyl-5,6-Dihydronaphthalene Glutathione-Lyase (Epoxide-Forming) | 1-Nitronaphthalene-5,6-oxide + GSH ⇌ 1-Nitro-5-hydroxy-6-glutathionyl-5,6-dihydronaphthalene | cytosol | 2.5.1.18 | abs:AZOBR_p1130155 | -
1-Nitro-7-Hydroxy-8-Glutathionyl-7,8-Dihydronaphthalene Glutathione-Lyase (Epoxide-Forming) | 1-Nitronaphthalene-7,8-oxide + GSH ⇌ 1-Nitro-7-hydroxy-8-glutathionyl-7,8-dihydronaphthalene | cytosol | 2.5.1.18 | abs:AZOBR_p1130155 | -
2,3-Dihydro-2-S-Glutathionyl-3-Hydroxy Bromobenzene Glutathione-Lyase (Epoxide-Forming) | Bromobenzene-2,3-oxide + GSH ⇌ 2,3-Dihydro-2-S-glutathionyl-3-hydroxy bromobenzene | cytosol | 2.5.1.18 | abs:AZOBR_p1130155 | -
7,8-dihydro-7-hydroxy-8-S-glutathionyl-benzo[a]pyrene hydrolase | Benzo[a]pyrene-cis-7,8-dihydrodiol + GSH ⇌ 7,8-Dihydro-7-hydroxy-8-S-glutathionyl-benzo[a]pyrene + H2O | cytosol | 2.5.1.18 | abs:AZOBR_p1130155 | -
(1S)-Hydroxy-(2S)-Glutathionyl-1,2-Dihydronaphthalene Glutathione-Lyase (Epoxide-Forming) | (1S,2R)-Naphthalene epoxide + GSH ⇌ (1S)-Hydroxy-(2S)-glutathionyl-1,2-dihydronaphthalene | cytosol | 2.5.1.18 | abs:AZOBR_p1130155 | -
S-(2,2-Dichloro-1-Hydroxy)Ethyl-Glutathione 2,2-Dichloroacetaldehyde-Lyase (Glutathione-Forming) | 2,2-Dichloroacetaldehyde + GSH ⇌ S-(2,2-Dichloro-1-hydroxy)ethyl glutathione | cytosol | 2.5.1.18 | abs:AZOBR_p1130155 | -
4,5-Dihydro-4-Hydroxy-5-S-Glutathionyl-Benzo[A]Pyrene Glutathione-Lyase (Epoxide-Forming) | Benzo[a]pyrene-4,5-oxide + GSH ⇌ 4,5-Dihydro-4-hydroxy-5-S-glutathionyl-benzo[a]pyrene | cytosol | 2.5.1.18 | abs:AZOBR_p1130155 | -
2-Bromoacetaldehyde:Glutathione S-(Formylmethyl)Transferase | 2-Bromoacetaldehyde + GSH ⇌ HBr + S-(Formylmethyl)glutathione + H+ | cytosol | 2.5.1.18 | abs:AZOBR_p1130155 | -
1,2-Dibromoethane:Glutathione Ethylenetransferase | 1,2-Dibromoethane + GSH ⇌ Glutathione episulfonium ion + H+ + 2 HBr | cytosol | 2.5.1.18 | abs:AZOBR_p1130155 | -
(1R)-Glutathionyl-(2R)-Hydroxy-1,2-Dihydronaphthalene Glutathione-Lyase (Epoxide-Forming) | GSH + (1S,2R)-Naphthalene epoxide ⇌ (1R)-Glutathionyl-(2R)-hydroxy-1,2-dihydronaphthalene | cytosol | 2.5.1.18 | abs:AZOBR_p1130155 | -
3,4-Dihydro-3-Hydroxy-4-S-Glutathionyl Bromobenzene Glutathione-Lyase (Epoxide-Forming) | Bromobenzene-3,4-oxide + GSH ⇌ 3,4-Dihydro-3-hydroxy-4-S-glutathionyl bromobenzene | cytosol | 2.5.1.18 | abs:AZOBR_p1130155 | -
1-Nitro-5-Glutathionyl-6-Hydroxy-5,6-Dihydronaphthalene Glutathione-Lyase (Epoxide-Forming) | GSH + 1-Nitronaphthalene-5,6-oxide ⇌ 1-Nitro-5-glutathionyl-6-hydroxy-5,6-dihydronaphthalene | cytosol | 2.5.1.18 | abs:AZOBR_p1130155 | -
(1R)-Hydroxy-(2R)-Glutathionyl-1,2-Dihydronaphthalene Glutathione-Lyase (Epoxide-Forming) | (1R,2S)-Naphthalene epoxide + GSH ⇌ (1R)-Hydroxy-(2R)-glutathionyl-1,2-dihydronaphthalene | cytosol | 2.5.1.18 | abs:AZOBR_p1130155 | -
1-Nitro-7-Glutathionyl-8-Hydroxy-7,8-Dihydronaphthalene Glutathione-Lyase (Epoxide-Forming) | GSH + 1-Nitronaphthalene-7,8-oxide ⇌ 1-Nitro-7-glutathionyl-8-hydroxy-7,8-dihydronaphthalene | cytosol | 2.5.1.18 | abs:AZOBR_p1130155 | -
Trichloroethanol:NAD+ oxidoreductase | Chloral hydrate + NADH + H+ ⇌ Trichloroethanol + H2O + NAD | cytosol | 1.1.1.1 | gvg:HMPREF0421_20841 | -

Genes: abs:AZOBR_p1130155, gvg:HMPREF0421_20841